A KEGG organism pathway
Organism: Endosymbiont of Sipalinus gigas (Prokaryotes > Bacteria > other Gammaproteobacteria > Nardonella)
Genes are placed on KEGG's reference pathway by orthology. The organism may not use every step.
Only part of this genome's gene assignments is listed here.

## Reactions
D-Glyceraldehyde 3-phosphate <=> Glycerone phosphate (R01015, EC 5.3.1.1). Catalysed by triosephosphate isomerase (TIM): tpiA (NARSGI1_01880).

The pathway described above: Fructose and mannose metabolism - Endosymbiont of Sipalinus gigas
KEGG pathway eof00051
Class: Metabolism > Carbohydrate metabolism
